One subsystem of 698954.3 (emmamglass/Gardnerella_Pangenome), a genome-scale metabolic model of Gardnerella vaginalis 6420B: 10 reactions and 10 genes.
The model file names no subsystems; reactions are grouped by the subsystem or pathway that their identifiers have in BiGG, VMH, KEGG or MetaCyc, so a group may be only a fragment of its pathway.
Identifiers like gva:HMPREF0424_1016 are KEGG genes, often of other species, which seem to stand in for this genome's matching genes.

1. Atp:Nicotinamide-Nucleotide Adenylyltransferase, Nucleus, EC 2.7.7.1, 2.7.7.18
   ATP + Nicotinamide ribonucleotide ⇌ NAD + PPi  (cytosol)
   Genes: gva:HMPREF0424_1016 or mul:MUL_3692

2. Nicotinamide-D-ribonucleotide amidohydrolase, EC 3.5.1.42
   H2O + Nicotinamide ribonucleotide ⇌ NH3 + Nicotinate ribonucleotide  (cytosol)
   Genes: gva:HMPREF0424_1022

3. Nicotinate Phosphoribosyltransferase, EC 2.4.2.11
   Nicotinate ribonucleotide + PPi ⇌ PRPP + Niacin  (cytosol)
   Genes: aaxa:NCTC10138_01451 or gva:HMPREF0424_0330

4. Nicotinamidase, EC 3.5.1.19, 3.5.1.4
   Nicotinamide + H2O ⇌ Niacin + NH3  (cytosol)
   Genes: tep:TepRe1_1603

5. Atp:Nicotinamide-Nucleotide Adenylyltransferase, Nucleus, EC 2.7.7.1, 2.7.7.18
   ATP + Nicotinate ribonucleotide → PPi + Deamido-NAD  (cytosol)
   Genes: gva:HMPREF0424_1016 or mul:MUL_3692

6. Nad(+) Synthase (Glutamine-Hydrolysing), EC 6.3.5.1
   Deamido-NAD + H2O + ATP + L-Glutamine → NAD + PPi + AMP + L-Glutamate + 2 H+  (cytosol)
   Genes: gva:HMPREF0424_0887

7. Nicotinate D-ribonucleotide phosphohydrolase, EC 3.1.3.5
   H2O + Nicotinate ribonucleotide → Nicotinate D-ribonucleoside + Phosphate  (cytosol)
   Genes: bana:BARAN1_0251

8. Rxnbwi-19.X, EC 2.7.1.23
   ATP + NAD ⇌ NADP + ADP + H+  (cytosol)
   Genes: gva:HMPREF0424_0680

9. Nicotinamide ribonucleotide phosphohydrolase, EC 3.1.3.5
   H2O + Nicotinamide ribonucleotide ⇌ N-Ribosylnicotinamide + Phosphate  (cytosol)
   Genes: bana:BARAN1_0251

10. N-ribosylnicotinamide ribohydrolase, EC 3.2.2.-, 3.2.2.1
   H2O + N-Ribosylnicotinamide → H+ + Nicotinamide + beta-D-Ribofuranose  (cytosol)
   Genes: gvg:HMPREF0421_21146

Genes: gva:HMPREF0424_0887, tep:TepRe1_1603, aaxa:NCTC10138_01451, gva:HMPREF0424_0330, gva:HMPREF0424_1016, mul:MUL_3692, gva:HMPREF0424_1022, gva:HMPREF0424_0680, bana:BARAN1_0251, gvg:HMPREF0421_21146

Subsystem: Nicotinate and nicotinamide metabolism